One subsystem of ModifiedShewyMR1_Mar2009 (benbowen/shewymodelfitness), a genome-scale metabolic model of Shewanella oneidensis MR-1: 31 reactions and 30 genes.

1. acetolactate synthase (Also catalyzes ACHBS), EC 4.1.3.18
   H+ + 2 Pyruvate => (S)-2-Acetolactate + CO2  (cytosol)
   Genes: (SO4346 and SO4347) or (SO2278 and SO2279)

2. acetohydroxy acid isomeroreductase, EC 1.1.1.86
   (S)-2-Acetolactate + H+ + NADPH => (R)-2,3-Dihydroxy-3-methylbutanoate + NADP+  (cytosol)
   Genes: SO4349

3. dihydroxy-acid dehydratase (2,3-dihydroxy-3-methylbutanoate), EC 4.2.1.9
   (R)-2,3-Dihydroxy-3-methylbutanoate => 3-Methyl-2-oxobutanoate + H2O  (cytosol)
   Genes: SO4345

4. 2-isopropylmalate synthase, EC 4.1.3.12
   3-Methyl-2-oxobutanoate + Acetyl-CoA + H2O => 3-Carboxy-3-hydroxy-4-methylpentanoate + CoA + H+  (cytosol)
   Genes: SO4236

5. 2-isopropylmalate hydratase
   2-Isopropylmaleate + H2O <=> 3-Carboxy-3-hydroxy-4-methylpentanoate  (cytosol)
   Genes: SO4233 and SO4234

6. 2-oxoisovalerate dehydrogenase (acylating; 3-methyl-2-oxobutanoate), EC 1.2.1.25
   3-Methyl-2-oxobutanoate + CoA + NAD+ => CO2 + Isobutyryl-CoA + NADH  (cytosol)
   Genes: SO2339 and SO2340 and SO2341 and SO0426

7. valine dehydrogenase, EC 1.4.1.9
   H2O + NAD+ + L-Valine <=> 3-Methyl-2-oxobutanoate + H+ + NADH + Ammonium  (cytosol)
   Genes: SO2638

8. valine transaminase, EC 2.6.1.42
   2-Oxoglutarate + L-Valine <=> 3-Methyl-2-oxobutanoate + L-Glutamate  (cytosol)
   Genes: SO0340

9. isoleucine transaminase, EC 2.6.1.42
   2-Oxoglutarate + L-Isoleucine <=> (S)-3-Methyl-2-oxopentanoate + L-Glutamate  (cytosol)
   Genes: SO0340

10. isoleucine dehydrogenase, EC 1.4.1.9
   H2O + L-Isoleucine + NAD+ <=> (S)-3-Methyl-2-oxopentanoate + H+ + NADH + Ammonium  (cytosol)
   Genes: SO2638

11. 2-oxoisovalerate dehydrogenase (acylating; 3-methyl-2-oxopentanoate), EC 1.2.1.25
   (S)-3-Methyl-2-oxopentanoate + CoA + NAD+ => 2-Methylbutanoyl-CoA + CO2 + NADH  (cytosol)
   Genes: SO2339 and SO2340 and SO2341 and SO0426

12. leucine transaminase, EC 2.6.1.42
   2-Oxoglutarate + L-Leucine <=> 4-Methyl-2-oxopentanoate + L-Glutamate  (cytosol)
   Genes: SO0340

13. L-leucine dehydrogenase, EC 1.4.1.9
   H2O + L-Leucine + NAD+ <=> 4-Methyl-2-oxopentanoate + H+ + NADH + Ammonium  (cytosol)
   Genes: SO2638

14. 2-oxoisovalerate dehydrogenase (acylating; 4-methyl-2-oxopentaoate), EC 1.2.1.25
   4-Methyl-2-oxopentanoate + CoA + NAD+ => CO2 + Isovaleryl-CoA + NADH  (cytosol)
   Genes: SO2339 and SO2340 and SO2341 and SO0426

15. acyl-CoA dehydrogenase (isovaleryl-CoA), EC 1.3.99.10
   Isovaleryl-CoA + NAD+ => 3-Methylbut-2-enoyl-CoA + H+ + NADH  (cytosol)
   Genes: SO1897

16. methylcrotonoyl-CoA carboxylase, EC 6.4.1.4
   3-Methylbut-2-enoyl-CoA + ATP + Bicarbonate => 3-Methylglutaconyl-CoA + ADP + H+ + Phosphate  (cytosol)
   Genes: SO1894 and SO1896

17. methylglutaconyl-CoA hydratase, EC 4.2.1.18
   3-Methylglutaconyl-CoA + H2O => Hydroxymethylglutaryl-CoA  (cytosol)
   Genes: SO1895

18. hydroxymethylglutaryl-CoA lyase, EC 4.1.3.4
   Hydroxymethylglutaryl-CoA => Acetoacetate + Acetyl-CoA  (cytosol)
   Genes: SO1893

19. acetyl-CoA:acetoacetyl-CoA transferase, EC 2.8.3.8, 2.8.3.9
   Acetoacetate + Acetyl-CoA => Acetoacetyl-CoA + Acetate  (cytosol)
   Genes: SO1891 and SO1892

20. 3-hydroxyacyl-CoA dehydrogenase, EC 1.1.1.35
   3-Hydroxy-2-methylpropanoate + NAD+ => H+ + (S)-Methylmalonate semialdehyde + NADH  (cytosol)
   Genes: SO1682

21. methylmalonate-semialdehyde dehydrogenase (acylating), EC 1.2.1.27
   CoA + (S)-Methylmalonate semialdehyde + NAD+ => CO2 + NADH + Propanoyl-CoA  (cytosol)
   Genes: SO1678

22. Isoleucyl-tRNA synthetase, EC 6.1.1.5
   ATP + L-Isoleucine + tRNA(Ile) => AMP + L-Isoleucyl-tRNA(Ile) + Diphosphate  (cytosol)
   Genes: SO3532

23. 3-isopropylmalate dehydrogenase, EC 1.1.1.85
   3-Carboxy-2-hydroxy-4-methylpentanoate + NAD+ => 3-Carboxy-4-methyl-2-oxopentanoate + H+ + NADH  (cytosol)
   Genes: SO4235

24. 2-Oxo-4-methyl-3-carboxypentanoate decarboxylation, EC 1.1.1.85
   3-Carboxy-4-methyl-2-oxopentanoate + H+ => 4-Methyl-2-oxopentanoate + CO2  (cytosol)
   Genes: SO4235

25. 3-isopropylmalate dehydratase, EC 4.2.1.33
   3-Carboxy-2-hydroxy-4-methylpentanoate <=> 2-Isopropylmaleate + H2O  (cytosol)
   Genes: SO4233 and SO4234

26. Leucyl-tRNA synthetase, EC 6.1.1.4
   ATP + L-Leucine + tRNA(Leu) => AMP + L-Leucyl-tRNA(Leu) + Diphosphate  (cytosol)
   Genes: SO1174

27. L-threonine deaminase, EC 4.3.1.19
   L-Threonine => 2-Oxobutanoate + Ammonium  (cytosol)
   Genes: (SO2248) or (SO4344)

28. 2-aceto-2-hydroxybutanoate synthase, EC 2.2.1.6
   2-Oxobutanoate + H+ + Pyruvate => (S)-2-Aceto-2-hydroxybutanoate + CO2  (cytosol)
   Genes: (SO2278 and SO2279) or (SO4346 and SO4347)

29. ketol-acid reductoisomerase (2-Aceto-2-hydroxybutanoate), EC 1.1.1.86
   (S)-2-Aceto-2-hydroxybutanoate + H+ + NADPH => (R)-2,3-Dihydroxy-3-methylpentanoate + NADP+  (cytosol)
   Genes: SO4349

30. Dihydroxy-acid dehydratase (2,3-dihydroxy-3-methylpentanoate), EC 4.2.1.9
   (R)-2,3-Dihydroxy-3-methylpentanoate => (S)-3-Methyl-2-oxopentanoate + H2O  (cytosol)
   Genes: SO4345

31. Valyl-tRNA synthetase, EC 6.1.1.9
   ATP + tRNA(Val) + L-Valine => AMP + Diphosphate + L-Valyl-tRNA(Val)  (cytosol)
   Genes: SO3424

Genes: SO1891, SO1892, SO2278, SO2279, SO4346, SO4347, SO1897, SO4349, SO4345, SO1682, SO1893, SO2638, SO0340, SO3532, SO4235, SO4233, SO4234, SO4236, SO1174, SO1894, SO1896, SO1895, SO1678, SO2339, SO2340, SO2341, SO0426, SO2248, SO4344, SO3424

Subsystem: Valine, Leucine, and Isoleucine Metabolism